One subsystem of Automatically generated model for Zebrafish-Muscle-het - Zebrafish-Muscle-het (SimonLammmm/ad-pd-retinoid), a genome-scale metabolic model of an organism or community that the file does not name: 10 reactions.
The model file names no subsystems; reactions are grouped by the subsystem or pathway that their identifiers have in BiGG, VMH, KEGG or MetaCyc, so a group may be only a fragment of its pathway.

reaction | equation | compartment | EC | gene rule | PMID
trans-Dodec-2-enoyl-CoA reductase [mitochondrial inner membrane] | NADP+ + Dodecanoyl-CoA (n-C12:0CoA) -> NADPH + H+ + Trans-Dodec-2-enoyl-CoA | mitochondrial matrix | 1.3.1.38 | - | -
(S)-3-Hydroxydodecanoyl-CoA hydro-lyase [mitochondria] | (S)-3-Hydroxydodecanoyl-CoA <-> H2O + Trans-Dodec-2-enoyl-CoA | mitochondrial matrix | 4.2.1.17 | - | -
(S)-3-Hydroxytetradecanoyl-CoA:NAD+ oxidoreductase [mitochondria] | NAD+ + (S)-3-Hydroxytetradecanoyl-CoA <-> NADH + 3-Oxotetradecanoyl-CoA | mitochondrial matrix | 1.1.1.35, 1.1.1.211 | - | -
(S)-3-hydroxydodecanoyl-CoA:NAD+ oxidoreductase [mitochondria] | NAD+ + (S)-3-Hydroxydodecanoyl-CoA <-> NADH + H+ + 3-Oxododecanoyl-CoA | mitochondrial matrix | 1.1.1.35, 1.1.1.211 | - | -
(S)-hydroxydecanoyl-CoA:NAD+ oxidoreductase [mitochondria] | NAD+ + (S)-3-Hydroxydecanoyl-CoA <-> NADH + H+ + 3-Oxodecanoyl-CoA | mitochondrial matrix | 1.1.1.35, 1.1.1.211 | - | -
(S)-Hydroxydecanoyl-CoA hydro-lyase [mitochondria] | (S)-3-Hydroxydecanoyl-CoA <-> H2O + Trans-Dec-2-enoyl-CoA | mitochondrial matrix | 4.2.1.17 | - | -
trans-Dec-2-enoyl-CoA reductase [mitochondrial inner membrane] | NADPH + H+ + Trans-Dec-2-enoyl-CoA -> NADP+ + Decanoyl-CoA (n-C10:0CoA) | mitochondrial matrix | 1.3.1.38 | - | -
acyl-CoA thioesterase family protein [cytosol] | H2O [cytoplasm] + Lnlncacoa c [membrane] -> CoA [cytoplasm] + Linolenate [membrane] | several | 3.1.2.2 | - | -
production of propionylcarnitine [cytosol] | Propanoyl-CoA + L-Carnitine -> CoA + propionyl-carnitine | cytoplasm | - | - | -
Beta oxidation of fatty acid [mitochondrial outer membrane] | 5 H2O [mitochondrial matrix] + 5 NAD+ [mitochondrial matrix] + 5 CoA [mitochondrial matrix] + 2 FAD [mitochondrial matrix] + Lnlncacoa c [membrane] -> 5 NADH [mitochondrial matrix] + 5 Acetyl-CoA [mitochondrial matrix] + 5 H+ [mitochondrial matrix] + 2 FADH2 [mitochondrial matrix] + Octanoyl-CoA (n-C8:0CoA) [mitochondrial matrix] | several | 6.2.1.3 | - | -

Subsystem: Fatty acid oxidation